One subsystem of lane122s000600_bin.3.p (franciscozorrilla/soil_auxo), a genome-scale metabolic model of an organism or community that the file does not name: 9 reactions and 7 genes.
The model file names no subsystems; reactions are grouped by the subsystem or pathway that their identifiers have in BiGG, VMH, KEGG or MetaCyc, so a group may be only a fragment of its pathway.

1. 2-dehydro-3-deoxy-phosphogluconate aldolase, EC 4.1.2.14, 4.1.2.55
   2-Dehydro-3-deoxy-D-gluconate 6-phosphate -> Glyceraldehyde 3-phosphate + Pyruvate  (cytosol)

2. Transketolase, EC 2.2.1.1
   Alpha-D-Ribose 5-phosphate + D-Xylulose 5-phosphate <-> Glyceraldehyde 3-phosphate + Sedoheptulose 7-phosphate  (cytosol)

3. Transketolase, EC 2.2.1.1
   D-Erythrose 4-phosphate + D-Xylulose 5-phosphate <-> D-Fructose 6-phosphate + Glyceraldehyde 3-phosphate  (cytosol)

4. Phosphofructokinase (s7p), EC 2.7.1.11
   ATP + Sedoheptulose 7-phosphate -> ADP + H+ + Sedoheptulose 1,7-bisphosphate  (cytosol)
   Genes: NODE_244_length_3847_cov_2_321751_3

5. Sedoheptulose 1,7-bisphosphate D-glyceraldehyde-3-phosphate-lyase, EC 4.1.2.13
   Sedoheptulose 1,7-bisphosphate <-> Dihydroxyacetone phosphate + D-Erythrose 4-phosphate  (cytosol)
   Genes: NODE_274_length_3585_cov_1_779647_2

6. Glucose 6-phosphate dehydrogenase, EC 1.1.1.363, 1.1.1.49
   D-Glucose 6-phosphate + NADP+ <-> 6-phospho-D-glucono-1,5-lactone + H+ + NADPH  (cytosol)
   Genes: NODE_10_length_13254_cov_2_057145_10

7. 6-phosphogluconolactonase, EC 3.1.1.31
   6-phospho-D-glucono-1,5-lactone + H2O -> 6-Phospho-D-gluconate + H+  (cytosol)
   Genes: NODE_10_length_13254_cov_2_057145_11 or NODE_66_length_7495_cov_2_481801_3

8. Phosphogluconate dehydrogenase, EC 1.1.1.351, 1.1.1.44
   6-Phospho-D-gluconate + NADP+ -> CO2 + NADPH + D-Ribulose 5-phosphate  (cytosol)
   Genes: NODE_369_length_2729_cov_1_789216_1 or NODE_659_length_614_cov_1_396648_2

9. Ribose-5-phosphate isomerase, EC 5.3.1.6
   Alpha-D-Ribose 5-phosphate <-> D-Ribulose 5-phosphate  (cytosol)

Subsystem: Pentose phosphate pathway